One subsystem of 1034347.3 (emmamglass/ProbioticsAndWomensHealth), a genome-scale metabolic model of Robertmurraya massiliosenegalensis JC6: 6 reactions and 17 genes.
The model file names no subsystems; reactions are grouped by the subsystem or pathway that their identifiers have in BiGG, VMH, KEGG or MetaCyc, so a group may be only a fragment of its pathway.
The model names genes by KEGG entries, such as cbe:Cbei_4565. These are probably homologs, not this organism's own genes.

1. Hexokinase, EC 2.7.1.1, 2.7.1.2
   D-Glucose + ATP <-> D-glucose-6-phosphate + ADP + H+  (cytosol)
   Genes: cbe:Cbei_4565 or myl:C3E77_01360 or aqt:FN924_15425 or bacq:DOE78_17125 or ptx:ABW99_20025 or hor:Hore_16050 or masy:DPH57_25640

2. Dttp:Alpha-D-Glucose-1-Phosphate Thymidylyltransferase, EC 2.7.7.24
   Glucose-1-phosphate + TTP <-> PPi + dTDPglucose  (cytosol)
   Genes: lyz:DCE79_04880

3. Dtdp-Glucose 4,6-Dehydratase, EC 4.2.1.46
   dTDPglucose -> H2O + dTDP-4-oxo-6-deoxy-D-glucose  (cytosol)
   Genes: cle:Clole_3797

4. Myo-Inositol-1(Or 4)-Monophosphatase, EC 3.1.3.25
   Inositol 3-phosphate + H2O -> Phosphate + L-Inositol  (cytosol)
   Genes: baci:B1NLA3E_05790 or eat:EAT1b_2794 or paea:R70723_23905

5. myo-Inositol:NAD+ 2-oxidoreductase, EC 1.1.1.18
   L-Inositol + NAD <-> 2-Inosose + NADH + H+  (cytosol)
   Genes: mut:GVT53_10530 or lng:BSQ50_10510 or cma:Cmaq_0681 or ctet:BN906_00537

6. ATP:streptomycin 6-phosphotransferase, EC 2.7.1.72
   Streptomycin + ATP <-> Streptomycin 6-phosphate + ADP + H+  (cytosol)
   Genes: vne:CFK40_02080

Subsystem: Streptomycin biosynthesis